Leptolyngbya_sp.O-77 (paromita98/RECONSTRUCTION-OF-GENOME-SCALE-METABOLIC-MODEL): genome-scale metabolic model of an organism or community that the file does not name
File Leptolyngbya_sp.O-77.xml in the GitHub repository paromita98/RECONSTRUCTION-OF-GENOME-SCALE-METABOLIC-MODEL.
gapseq version: 1.4.0 27684cdd; Sequence DB md5sum: 954ab58 (2024-11-06, Bacteria)

The model has 1893 reactions, 1732 metabolites and 656 genes. Metabolites by compartment: cytosol 1562, extracellular space 161, periplasm 9.

Subsystems (reactions, genes):
- Reactions with no subsystem: 308, 90
- Exchange and demand reactions: 162, 0
- palmitate biosynthesis II (type II fatty acid synthase): 96, 9
- stearate biosynthesis II (bacteria and plants): 96, 9
- PWY-8279: 87, 9
- stearate biosynthesis IV: 82, 8
- phytol degradation: 80, 13
- anteiso-branched-chain fatty acid biosynthesis: 68, 10
- odd iso-branched-chain fatty acid biosynthesis: 68, 10
- even iso-branched-chain fatty acid biosynthesis: 68, 10
- mycolate biosynthesis: 64, 9
- sphingosine and sphingosine-1-phosphate metabolism: 63, 19
- palmitoleate biosynthesis I (from (5Z)-dodec-5-enoate): 63, 8
- fatty acid elongation -- saturated: 62, 7
- streptorubin B biosynthesis: 59, 7
- serotonin degradation: 58, 13
- noradrenaline and adrenaline degradation: 58, 13
- 8-amino-7-oxononanoate biosynthesis I: 58, 7
- (5Z)-dodecenoate biosynthesis I: 57, 6
- gondoate biosynthesis (anaerobic): 57, 6
- oleate biosynthesis IV (anaerobic): 57, 6
- (5Z)-dodecenoate biosynthesis II: 57, 6
- octane oxidation: 56, 11
- fatty acid alpha-oxidation II: 56, 11
- ceramide degradation by alpha-oxidation: 56, 11
- ceramide and sphingolipid recycling and degradation (yeast): 56, 11
- tetradecanoate biosynthesis (mitochondria): 54, 8
- cis-vaccenate biosynthesis: 52, 8
- heterolactic fermentation: 51, 19
- suberin monomers biosynthesis: 50, 3
- octanoyl-[acyl-carrier protein] biosynthesis (mitochondria, yeast): 48, 6
- cutin biosynthesis: 47, 1
- stearate biosynthesis I (animals and fungi): 47, 1
- sporopollenin precursors biosynthesis: 47, 1
- L-tryptophan degradation V (side chain pathway): 46, 9
- glycolysis I (from glucose 6-phosphate): 43, 16
- ethanol degradation II: 43, 12
- glycolysis III (from glucose): 42, 13
- L-tryptophan degradation X (mammalian, via tryptamine): 42, 13
- aromatic biogenic amine degradation (bacteria): 42, 14
- stearate biosynthesis III (fungi): 42, 8
- putrescine degradation III: 41, 12
- dopamine degradation: 41, 12
- 8-amino-7-oxononanoate biosynthesis IV: 40, 5
- palmitate biosynthesis I (type I fatty acid synthase): 40, 11
- glycolysis II (from fructose 6-phosphate): 39, 15
- oleate biosynthesis I (plants): 39, 3
- BIFIDOSHUNT2: 37, 17
- salidroside biosynthesis: 37, 3
- pyruvate fermentation to isobutanol (engineered): 36, 8
- Bifidobacterium shunt: 36, 17
- glycolysis IV (plant cytosol): 35, 12
- fatty acid biosynthesis initiation (type I): 35, 11
- phenylethanol biosynthesis: 35, 3
- capsaicin biosynthesis: 35, 2
- long chain fatty acid ester synthesis (engineered): 34, 6
- mitochondrial NADPH production (yeast): 34, 17
- formaldehyde assimilation II (assimilatory RuMP Cycle): 34, 5
- CDP-diacylglycerol biosynthesis II: 34, 3
- CDP-diacylglycerol biosynthesis I: 34, 3
- CDP-diacylglycerol biosynthesis III: 34, 3
- oleate beta-oxidation: 33, 1
- long-chain fatty acid activation: 33, 1
- wax esters biosynthesis II: 33, 1
- gamma-linolenate biosynthesis II (animals): 33, 1
- linoleate biosynthesis II (animals): 33, 1
- phosphatidylcholine acyl editing: 33, 1
- 6-gingerol analog biosynthesis (engineered): 33, 1
- alkane biosynthesis II: 33, 1
- icosapentaenoate biosynthesis II (6-desaturase, mammals): 33, 1
- fatty acid salvage: 33, 1
- icosapentaenoate biosynthesis III (8-desaturase, mammals): 33, 1
- dZTP biosynthesis: 31, 4
- pyrimidine deoxyribonucleotides de novo biosynthesis III: 30, 24
- pyrimidine deoxyribonucleotides de novo biosynthesis I: 30, 24
- tunicamycin biosynthesis: 30, 2
- pyrimidine deoxyribonucleotides de novo biosynthesis II: 29, 3
- TCA cycle I (prokaryotic): 29, 8
- L-phenylalanine degradation IV (mammalian, via side chain): 29, 10
- Rubisco shunt: 28, 11
- guanosine nucleotides degradation II: 28, 4
- adenosine nucleotides degradation II: 28, 2
- histamine degradation: 28, 12
- 1,3-propanediol biosynthesis (engineered): 28, 4
- butanol and isobutanol biosynthesis (engineered): 27, 9
- Calvin-Benson-Bassham cycle: 27, 13
- adenosine nucleotides degradation I: 27, 3
- guanosine nucleotides degradation I: 27, 3
- guanosine nucleotides degradation III: 27, 3
- TCA cycle IV (2-oxoglutarate decarboxylase): 27, 12
- partial TCA cycle (obligate autotrophs): 27, 7
- formaldehyde assimilation III (dihydroxyacetone cycle): 27, 12
- pyridine nucleotide cycling (plants): 26, 7
- inosine 5'-phosphate degradation: 26, 2
- ethanol degradation III: 26, 11
- ethanol degradation IV: 26, 11
- TCA cycle VII (acetate-producers): 26, 6
- TCA cycle VI (Helicobacter): 26, 6
- methylaspartate cycle: 25, 8
- TCA cycle V (2-oxoglutarate synthase): 25, 8
- 3-methylbutanol biosynthesis (engineered): 25, 8
- PWY-8427: 25, 3
- petroselinate biosynthesis: 25, 6
- glycogen degradation I: 24, 8
- reductive TCA cycle I: 24, 7
- L-isoleucine biosynthesis I (from threonine): 23, 9
- gluconeogenesis I: 23, 16
- PWY-8404: 23, 11
- fatty acid alpha-oxidation I (plants): 23, 10
- alkane oxidation: 23, 10
- hypotaurine degradation: 23, 10
- limonene degradation IV (anaerobic): 23, 10
- sucrose biosynthesis II: 23, 11
- L-isoleucine biosynthesis III: 21, 8
- L-valine biosynthesis: 21, 8
- glycolysis V (Pyrococcus): 21, 10
- pyruvate fermentation to ethanol I: 21, 4
- acetylene degradation: 21, 5
- ethanolamine utilization: 21, 5
- glycogen degradation II: 21, 6
- FOLATE-SYN-GS1: 21, 5
- TYR-DEG-4HPAC: 21, 7
- L-valine degradation II: 21, 2
- L-leucine degradation III: 21, 2
- L-isoleucine degradation II: 21, 2
- plasmalogen biosynthesis I (aerobic): 21, 2
- anandamide biosynthesis I: 21, 2
- anandamide biosynthesis II: 21, 2
- palmitoyl ethanolamide biosynthesis: 21, 2
- adenine and adenosine salvage III: 20, 2
- L-tyrosine degradation III: 20, 4
- L-phenylalanine degradation III: 20, 4
- bacterial bioluminescence: 20, 2
- tRNA charging: 20, 22
- NAD/NADP-NADH/NADPH cytosolic interconversion (yeast): 19, 10
- guanine and guanosine salvage II: 19, 3
- L-glutamine biosynthesis III: 19, 7
- ethanol degradation I: 19, 3
- pyruvate fermentation to ethanol III: 19, 3
- TCA cycle II (plants and fungi): 19, 8
- TCA cycle III (animals): 19, 8
- gluconeogenesis III: 19, 13
- (S)-propane-1,2-diol degradation: 19, 3
- phenylethylamine degradation I: 19, 6
- L-isoleucine biosynthesis IV: 18, 9
- L-methionine degradation III: 18, 6
- pyruvate fermentation to ethanol II: 18, 6
- guanine and guanosine salvage: 18, 2
- anaerobic energy metabolism (invertebrates, cytosol): 18, 10
- phosphatidate biosynthesis (yeast): 18, 2
- L-tryptophan degradation VI (via tryptamine): 18, 2
- melatonin degradation II: 18, 2
- diacylglycerol and triacylglycerol biosynthesis: 18, 2
- cellulose degradation II (fungi): 17, 2
- NAD salvage pathway III (to nicotinamide riboside): 17, 2
- guanosine ribonucleotides de novo biosynthesis: 17, 3
- indole-3-acetate biosynthesis II: 17, 4
- reductive TCA cycle II: 17, 6
- TCA cycle VIII (Chlamydia): 17, 9
- acetaldehyde biosynthesis I: 17, 1
- pentose phosphate pathway (non-oxidative branch) II: 17, 4
- stigma estolide biosynthesis: 17, 1
- phospholipid remodeling (phosphatidate, yeast): 17, 1
- oleate biosynthesis III (cyanobacteria): 17, 1
- palmitoleate biosynthesis III (cyanobacteria): 17, 1
- L-isoleucine biosynthesis II: 16, 10
- UTP and CTP dephosphorylation I: 16, 22
- ppGpp biosynthesis: 16, 3
- type I lipoteichoic acid biosynthesis (S. aureus): 16, 3
- purine ribonucleosides degradation: 16, 2
- xyloglucan degradation II (exoglucanase): 16, 1
- MUC-GLYCAN DEG: 16, 1
- alpha-tomatine degradation: 15, 1
- linamarin degradation: 15, 1
- coumarin biosynthesis (via 2-coumarate): 15, 1
- lotaustralin degradation: 15, 1
- linustatin bioactivation: 15, 1
- neolinustatin bioactivation: 15, 1
- firefly bioluminescence: 15, 1
- pyrimidine deoxyribonucleotides de novo biosynthesis IV: 15, 23
- pyrimidine deoxyribonucleotides biosynthesis from CTP: 15, 23
- pyrimidine deoxyribonucleotides dephosphorylation: 15, 1
- UTP and CTP de novo biosynthesis: 15, 3
- pyrimidine deoxyribonucleotide phosphorylation: 15, 3
- adenine and adenosine salvage I: 15, 2
- oleate biosynthesis II (animals and fungi): 15, 2
- PWY-8440: 15, 2
- EXC-STARCH-N27: 14, 26
- C4 photosynthetic carbon assimilation cycle, NAD-ME type: 14, 16
- C4 photosynthetic carbon assimilation cycle, PEPCK type: 14, 15
- CMP phosphorylation: 14, 3
- purine deoxyribonucleosides salvage: 14, 3
- hypoglycin biosynthesis: 14, 2
- PEPTIDOGLYCANSYN-PWY2: 14, 10
- 4-hydroxybenzoate biosynthesis I (eukaryotes): 14, 6
- starch biosynthesis: 14, 6
- pentose phosphate pathway (non-oxidative branch): 14, 4
- 3,8-divinyl-chlorophyllide a biosynthesis I (aerobic, light-dependent): 14, 9
- nucleoside and nucleotide degradation (archaea): 13, 2
- starch degradation I: 13, 3
- NAD phosphorylation and dephosphorylation: 13, 5
- sucrose degradation II (sucrose synthase): 13, 4
- UDP-N-acetyl-D-galactosamine biosynthesis II: 13, 6
- L-phenylalanine degradation VI (Stickland reaction): 13, 4
- methylerythritol phosphate pathway I: 13, 8
- methylerythritol phosphate pathway II: 13, 8
- xanthine and xanthosine salvage: 13, 2
- adenine and adenosine salvage V: 13, 1
- purine deoxyribonucleosides degradation II: 13, 1
- purine deoxyribonucleosides degradation I: 13, 1
- 1,4-dichlorobenzene degradation: 13, 5
- 3,5-dichlorocatechol degradation: 13, 5
- 4-chlorocatechol degradation: 13, 5
- 3-chlorocatechol degradation I (ortho): 13, 5
- 4,5-dichlorocatechol degradation: 13, 5
- 3,4,6-trichlorocatechol degradation: 13, 5
- 3-chlorocatechol degradation II (ortho): 13, 5
- 3,8-divinyl-chlorophyllide a biosynthesis III (aerobic, light independent): 13, 10
- adenosine deoxyribonucleotides de novo biosynthesis II: 12, 1
- guanosine deoxyribonucleotides de novo biosynthesis II: 12, 1
- guanosine deoxyribonucleotides de novo biosynthesis I: 12, 1
- adenosine deoxyribonucleotides de novo biosynthesis: 12, 1
- Entner-Doudoroff pathway III (semi-phosphorylative): 12, 6
- (S)-lactate fermentation to propanoate, acetate and hydrogen: 12, 7
- sucrose degradation III (sucrose invertase): 12, 4
- UDP-N-acetyl-D-glucosamine biosynthesis II: 12, 5
- leukotriene biosynthesis: 12, 1
- peptido-conjugates in tissue regeneration biosynthesis: 12, 1
- L-tyrosine degradation V (Stickland reaction): 12, 2
- PWY-8017-2: 12, 2
- sucrose degradation IV (sucrose phosphorylase): 12, 2
- starch degradation V: 12, 5
- salinosporamide A biosynthesis: 12, 2
- fluoroacetate and fluorothreonine biosynthesis: 12, 3
- fatty acid biosynthesis initiation I: 12, 7
- pyruvate decarboxylation to acetyl CoA: 11, 9
- succinate to chytochrome c oxidase via cytochrome c6: 11, 9
- succinate to cytochrome c oxidase via plastocyanin: 11, 9
- CARBOX-HYDROX-BUT-CYC: 11, 7
- Entner-Doudoroff pathway II (non-phosphorylative): 11, 4
- purine nucleobases degradation II (anaerobic): 11, 7
- formaldehyde assimilation I (serine pathway): 11, 8
- tropane alkaloids biosynthesis: 11, 4
- sucrose degradation V (sucrose alpha-glucosidase): 11, 4
- L-valine degradation I: 11, 5
- N10-formyl-tetrahydrofolate biosynthesis: 11, 3
- folate transformations II: 11, 3
- pentose phosphate pathway (partial): 11, 2
- L-histidine biosynthesis: 11, 9
- arsenic detoxification (mammals): 11, 1
- glycine biosynthesis II: 10, 6
- glycine cleavage: 10, 6
- UDP-N-acetylmuramoyl-pentapeptide biosynthesis II (lysine-containing): 10, 8
- UDP-N-acetylmuramoyl-pentapeptide biosynthesis I (meso-diaminopimelate containing): 10, 8
- incomplete reductive TCA cycle: 10, 5
- peptidoglycan recycling I: 10, 6
- beta-alanine biosynthesis II: 10, 3
- tetrahydrofolate biosynthesis: 10, 3
- glycogen biosynthesis I (from ADP-D-Glucose): 10, 5
- dTDP-L-rhamnose biosynthesis: 10, 9
- L-leucine biosynthesis: 10, 8
- L-threonine degradation III (to methylglyoxal): 10, 3
- aerobic respiration II (cytochrome c) (yeast): 9, 11
- NAD salvage pathway I (PNC VI cycle): 9, 4
- NAD de novo biosynthesis I (from aspartate): 9, 5
- adenine salvage: 9, 1
- L-citrulline biosynthesis: 9, 9
- L-proline biosynthesis I: 9, 3
- L-arginine biosynthesis II (acetyl cycle): 9, 7
- L-arginine degradation X (arginine monooxygenase pathway): 9, 4
- glyoxylate cycle: 9, 3
- thiazole component of thiamine diphosphate biosynthesis II: 9, 7
- UDP-N-acetyl-D-glucosamine biosynthesis I: 9, 4
- erythro-tetrahydrobiopterin biosynthesis I: 9, 2
- seleno-amino acid biosynthesis (plants): 9, 3
- L-tryptophan degradation IV (via indole-3-lactate): 9, 2
- starch degradation III: 9, 5
- inosine-5'-phosphate biosynthesis I: 9, 6
- LNT-DEGRADATION: 9, 8
- phytate degradation I: 9, 2
- di-trans,poly-cis-undecaprenyl phosphate biosynthesis: 9, 2
- PWY66-429: 9, 5
- pyruvate fermentation to (R)-acetoin I: 8, 5
- aerobic respiration I (cytochrome c): 8, 11
- NAD phosphorylation and transhydrogenation: 8, 4
- NAD(P)/NADPH interconversion: 8, 5
- L-proline degradation I: 8, 5
- D-galactose degradation I (Leloir pathway): 8, 2
- glucose and glucose-1-phosphate degradation: 8, 2
- trehalose degradation V: 8, 2
- GDP-glucose biosynthesis: 8, 2
- L-aspartate degradation II: 8, 5
- pyruvate fermentation to propanoate I: 8, 4
- L-glutamate degradation II: 8, 5
- L-lysine biosynthesis I: 8, 6
- L-lysine biosynthesis II: 8, 7
- L-lysine biosynthesis VI: 8, 6
- photorespiration II: 8, 7
- UDP-N-acetylmuramoyl-pentapeptide biosynthesis III (meso-diaminopimelate containing): 8, 6
- TRPSYN-PWY2: 8, 8
- acrylate degradation: 8, 3
- propanoyl-CoA degradation II: 8, 3
- glucosylglycerol biosynthesis: 8, 3
- uracil degradation I (reductive): 8, 2
- thymine degradation: 8, 2
- dTMP de novo biosynthesis (mitochondrial): 8, 2
- inosine-5'-phosphate biosynthesis III: 8, 6
- 1,3-dimethylbenzene degradation to 3-methylbenzoate: 8, 9
- 1,4-dimethylbenzene degradation to 4-methylbenzoate: 8, 9
- 3-chlorotoluene degradation II: 8, 9
- salicin biosynthesis: 8, 9
- toluene degradation to benzoate: 8, 9
- caffeine degradation III (bacteria, via demethylation): 8, 2
- theophylline degradation: 8, 2
- indole-3-acetate biosynthesis V (bacteria and fungi): 8, 1
- indole glucosinolate activation (herbivore attack): 8, 1
- adenosylcobinamide-GDP biosynthesis from cobyrinate a,c-diamide: 8, 3
- starch degradation II: 8, 2
- pyruvate fermentation to (R)-acetoin II: 7, 5
- pyruvate fermentation to (S)-acetoin: 7, 5
- poly(ribitol phosphate) wall teichoic acid biosynthesis I (B. subtilis): 7, 22
- poly(ribitol phosphate) wall teichoic acid biosynthesis II (S. aureus): 7, 22
- poly(3-O-beta-D-glucopyranosyl-N-acetylgalactosamine 1-phosphate) wall teichoic acid biosynthesis: 7, 22
- poly(glycerol phosphate) wall teichoic acid biosynthesis: 7, 22
- NAD salvage pathway II (PNC IV cycle): 7, 3
- NAD salvage pathway V (PNC V cycle): 7, 3
- flavin biosynthesis I (bacteria and plants): 7, 3
- 2-oxoisovalerate decarboxylation to isobutanoyl-CoA: 7, 6
- 2-oxoglutarate decarboxylation to succinyl-CoA: 7, 6
- ethylene biosynthesis II (microbes): 7, 4
- L-arginine biosynthesis III (via N-acetyl-L-citrulline): 7, 7
- L-lysine biosynthesis IV: 7, 4
- indole-3-acetate biosynthesis III (bacteria): 7, 2
- indole-3-acetate biosynthesis IV (bacteria): 7, 2
- acrylonitrile degradation I: 7, 2
- PWY-8086-GS: 7, 3
- L-aspartate degradation I: 7, 4
- L-aspartate biosynthesis: 7, 4
- sulfolactate degradation III: 7, 4
- (R)-cysteate degradation: 7, 4
- coenzyme M biosynthesis II: 7, 4
- THRBIOSYN-GS: 7, 4
- PWY1ZNC-1: 7, 3
- photorespiration III: 7, 5
- L-tryptophan biosynthesis: 7, 8
- sucrose biosynthesis III: 7, 3
- formaldehyde oxidation I: 7, 2
- L-lysine degradation I: 7, 11
- L-lysine degradation X: 7, 11
- folate transformations I: 7, 4
- glycogen biosynthesis III (from alpha-maltose 1-phosphate): 7, 2
- beta-alanine biosynthesis I: 7, 7
- myo-inositol biosynthesis: 7, 1
- D-myo-inositol (1,4,5)-trisphosphate degradation: 7, 1
- phosphopantothenate biosynthesis I: 7, 4
- PWY-8187: 7, 1
- cob(II)yrinate a,c-diamide biosynthesis I (early cobalt insertion): 7, 6
- heme b biosynthesis I (aerobic): 7, 3
- adenosylcobinamideGDP salvage from cobinamide II: 7, 2
- photosynthesis light reactions: 7, 6
- aerobic respiration III (alternative oxidase pathway): 7, 5
- (aminomethyl)phosphonate degradation: 6, 2
- glyphosate degradation III: 6, 2
- tetrapyrrole biosynthesis I (from glutamate): 6, 6
- NADPH to cytochrome c oxidase via plastocyanin: 6, 8
- PWY-8148: 6, 2
- 3-hydroxypropanoate cycle: 6, 13
- glyoxylate assimilation: 6, 13
- 3-hydroxypropanoate/4-hydroxybutanate cycle: 6, 13
- NAD de novo biosynthesis IV (anaerobic): 6, 3
- NAD de novo biosynthesis III: 6, 3
- flavin biosynthesis III (fungi): 6, 3
- adenine and adenosine salvage II: 6, 3
- methylglyoxal degradation VI: 6, 6
- glycine betaine degradation I: 6, 3
- 2'-deoxy-alpha-D-ribose 1-phosphate degradation: 6, 4
- L-isoleucine biosynthesis V: 6, 2
- reductive glycine pathway of autotrophic CO2 fixation: 6, 3
- L-Ndelta-acetylornithine biosynthesis: 6, 7
- L-arginine degradation I (arginase pathway): 6, 4
- L-lysine biosynthesis V: 6, 3
- UDP-alpha-D-glucose biosynthesis I: 6, 3
- L-lysine degradation V: 6, 2
- 6-hydroxymethyl-dihydropterin diphosphate biosynthesis I: 6, 1
- threo-tetrahydrobiopterin biosynthesis: 6, 2
- drosopterin and aurodrosopterin biosynthesis: 6, 2
- L-lysine biosynthesis III: 6, 4
- SO4ASSIM-PWY2: 6, 2
- UMP biosynthesis I: 6, 6
- UMP biosynthesis II: 6, 6
- UMP biosynthesis III: 6, 6
- L-cysteine biosynthesis I: 6, 3
- rosmarinic acid biosynthesis I: 6, 2
- L-lysine degradation XI (mammalian): 6, 2
- pyruvate fermentation to butanol I: 6, 2
- UDP-N-acetyl-D-galactosamine biosynthesis III: 6, 2
- streptomycin biosynthesis: 6, 2
- CDP-6-deoxy-D-gulose biosynthesis: 6, 2
- IMPSYN-HIGH-HCO3: 6, 5
- L-arginine degradation VI (arginase 2 pathway): 6, 1
- L-proline biosynthesis III: 6, 1
- mandelate degradation I: 6, 8
- benzoate biosynthesis II (CoA-independent, non-beta-oxidative): 6, 8
- D-phenylglycine degradation: 6, 8
- ethylene glycol degradation: 6, 5
- chorismate biosynthesis from 3-dehydroquinate: 6, 4
- trans-lycopene biosynthesis II (oxygenic phototrophs and green sulfur bacteria): 6, 5
- estradiol biosynthesis I (via estrone): 6, 1
- 2,5-xylenol and 3,5-xylenol degradation: 6, 6
- acyl-[acyl-carrier protein] thioesterase pathway: 6, 2
- palmitoleate biosynthesis II (plants and bacteria): 6, 2
- mycobacterial sulfolipid biosynthesis: 6, 2
- succinate to cytochrome bo oxidase electron transfer: 6, 2
- NADH to fumarate electron transfer: 6, 2
- succinate to cytochrome bd oxidase electron transfer: 6, 2
- hydrogen to fumarate electron transfer: 6, 2
- glycerol-3-phosphate to fumarate electron transfer: 6, 2
- succinate to plastoquinol oxidase: 6, 2
- phosphate acquisition: 5, 1
- C4 photosynthetic carbon assimilation cycle, NADP-ME type: 5, 9
- NAD biosynthesis from 2-amino-3-carboxymuconate semialdehyde: 5, 2
- chitin degradation to ethanol: 5, 2
- glycine betaine degradation III: 5, 2
- ammonia assimilation cycle III: 5, 4
- L-asparagine biosynthesis III (tRNA-dependent): 5, 7
- coenzyme B biosynthesis: 5, 2
- nicotine biosynthesis: 5, 4
- glyphosate degradation II: 5, 1
- tetrahydromonapterin biosynthesis: 5, 1
- preQ0 biosynthesis: 5, 1
- 6-hydroxymethyl-dihydropterin diphosphate biosynthesis IV (Plasmodium): 5, 1
- L-arginine biosynthesis IV (archaebacteria): 5, 4
- ARGSYN-SUCC-PWY: 5, 5
- photorespiration: 5, 3
- beta-alanine degradation II: 5, 3
- detoxification of reactive carbonyls in chloroplasts: 5, 1
- ethylene glycol biosynthesis (engineered): 5, 2
- chitin derivatives degradation: 5, 3
- GDP-mannose biosynthesis: 5, 2
- pentose phosphate pathway (oxidative branch) I: 5, 2
- putrescine degradation I: 5, 8
- 2-methylcitrate cycle I: 5, 3
- 2-methylcitrate cycle II: 5, 3
- pyrimidine ribonucleosides salvage III: 5, 3
- diethylphosphate degradation: 5, 1
- N-acetyl-D-galactosamine degradation: 5, 2
- D-galactosamine and N-acetyl-D-galactosamine degradation: 5, 2
- 5-aminoimidazole ribonucleotide biosynthesis I: 5, 5
- inosine-5'-phosphate biosynthesis II: 5, 3
- N-methyl-Δ1-pyrrolinium cation biosynthesis: 5, 2
- LWP-GS: 5, 3
- rosmarinic acid biosynthesis II: 5, 3
- 5'-deoxyadenosine degradation I: 5, 3
- 4-nitrotoluene degradation I: 5, 10
- p-cymene degradation to p-cumate: 5, 10
- (-)-dehydrodiconiferyl alcohol degradation: 5, 10
- pyridoxal 5'-phosphate biosynthesis I: 5, 6
- chlorophyll a biosynthesis II: 5, 3
- inulin degradation: 5, 1
- m-cresol degradation: 5, 4
- pinoresinol degradation: 5, 7
- cob(II)yrinate a,c-diamide biosynthesis II (late cobalt incorporation): 5, 7
- 3,8-divinyl-chlorophyllide a biosynthesis II (anaerobic): 5, 7
- heptadecane biosynthesis: 5, 2
- alkane biosynthesis I: 5, 2
- adenosylcobinamide-GDP salvage from cobinamide I: 5, 1
- beta-carotene biosynthesis: 5, 1
- delta-carotene biosynthesis: 5, 1
- lutein biosynthesis: 5, 1
- myxol-2' fucoside biosynthesis: 5, 1
- okenone biosynthesis: 5, 1
- isorenieratene biosynthesis I (actinobacteria): 5, 1
- chlorobactene biosynthesis: 5, 1
- flexixanthin biosynthesis: 5, 1
- atrazine degradation I (aerobic): 5, 1
- mycobactin biosynthesis: 5, 2
- cyclopropane fatty acid (CFA) biosynthesis: 5, 1
- sterculate biosynthesis: 5, 1
- peptidoglycan maturation (meso-diaminopimelate containing): 5, 2
- PWY1: 4, 6
- reductive acetyl coenzyme A pathway I (homoacetogenic bacteria): 4, 3
- urea cycle: 4, 3
- flavin biosynthesis II (archaea): 4, 3
- S-adenosyl-L-methionine cycle II: 4, 1
- S-adenosyl-L-methionine salvage I: 4, 1
- PWY-6151-GS: 4, 1
- PWY-5386-1: 4, 3
- L-carnitine degradation III: 4, 7
- L-threonine degradation I: 4, 3
- L-threonine degradation IV: 4, 3
- ammonia assimilation cycle II: 4, 4
- L-aspartate degradation II (aerobic): 4, 3
- L-aspartate degradation III (anaerobic): 4, 3
- stachyose degradation: 4, 3
- purine nucleobases degradation I (anaerobic): 4, 4
- toxoflavin biosynthesis: 4, 2
- L-homoserine biosynthesis: 4, 2
- sulfate activation for sulfonation: 4, 2
- L-serine biosynthesis II: 4, 3
- dimethylsulfoniopropanoate biosynthesis I (Wollastonia): 4, 6
- dimethylsulfoniopropanoate biosynthesis II (Spartina): 4, 6
- L-phenylalanine degradation II (anaerobic): 4, 7
- L-phenylalanine biosynthesis I: 4, 4
- (S)-reticuline biosynthesis I: 4, 1
- L-phenylalanine biosynthesis III (cytosolic, plants): 4, 3
- 4-aminobutanoate degradation III: 4, 5
- L-tyrosine biosynthesis II: 4, 5
- serotonin and melatonin biosynthesis: 4, 1
- traumatin and (Z)-3-hexen-1-yl acetate biosynthesis: 4, 1
- erythritol biosynthesis I: 4, 1
- erythritol biosynthesis II: 4, 1
- N-acetylglucosamine degradation I: 4, 2
- D-sorbitol biosynthesis I: 4, 1
- 1,5-anhydrofructose degradation: 4, 1
- L-methionine biosynthesis II (plants): 4, 2
- GDP-L-fucose biosynthesis I (from GDP-D-mannose): 4, 5
- putrescine degradation IV: 4, 8
- folate polyglutamylation: 4, 2
- 4-hydroxy-2(1H)-quinolone biosynthesis: 4, 3
- sedoheptulose bisphosphate bypass: 4, 1
- 5-aminoimidazole ribonucleotide biosynthesis II: 4, 5
- L-alanine biosynthesis I: 4, 2
- L-leucine degradation I: 4, 2
- mono-trans, poly-cis decaprenyl phosphate biosynthesis: 4, 3
- all-trans-farnesol biosynthesis: 4, 2
- bisabolene biosynthesis (engineered): 4, 2
- phosphopantothenate biosynthesis III (archaebacteria): 4, 3
- CMP-3-deoxy-D-manno-octulosonate biosynthesis: 4, 3
- tetrahydrofolate biosynthesis II: 4, 2
- taurine biosynthesis I: 4, 2
- 2-carboxy-1,4-naphthoquinol biosynthesis: 4, 3
- L-lactaldehyde degradation (anaerobic): 4, 1
- FUCDEGRA-NP: 4, 1
- L-lysine degradation II (L-pipecolate pathway): 4, 1
- L-arginine degradation IX (arginine:pyruvate transaminase pathway): 4, 4
- siroheme biosynthesis: 4, 3
- 4-nitrophenol degradation I: 4, 9
- 4-hydroxyacetophenone degradation: 4, 9
- coenzyme A biosynthesis I (prokaryotic): 4, 2
- coenzyme A biosynthesis III (archaea): 4, 2
- heme b biosynthesis V (aerobic): 4, 2
- S-methyl-5-thio-alpha-D-ribose 1-phosphate degradation III: 4, 2
- lipid IVA biosynthesis: 4, 4
- lipid IVA biosynthesis (Vibrio cholerae serogroup O1 El Tor): 4, 4
- lipid IVA biosynthesis (P. putida): 4, 4
- lipid IVA biosynthesis (P. gingivalis): 4, 4
- lipid IVA biosynthesis (generic): 4, 4
- lipid IVA biosynthesis (H. pylori): 4, 4
- adenosylcobalamin salvage from cobalamin: 4, 1
- cobalamin salvage (eukaryotic): 4, 1
- thiazole component of thiamine diphosphate biosynthesis I: 4, 7
- THIAZOLE-SYN-GS1: 4, 7
- chlorophyll a biosynthesis I: 4, 2
- capsanthin and capsorubin biosynthesis: 4, 1
- violaxanthin, antheraxanthin and zeaxanthin interconversion: 4, 1
- choline biosynthesis III: 4, 1
- phosphatidylcholine biosynthesis I: 4, 1
- phosphatidylcholine biosynthesis II: 4, 1
- diacylglycerol biosynthesis (PUFA enrichment in oilseed): 4, 1
- ricinoleate biosynthesis: 4, 1
- hypusine biosynthesis: 4, 1
- cyclic electron flow: 4, 1
- PWY-8112: 4, 3
- F420-3-BIOSYN-ARCHAEA: 4, 3
- glycolate and glyoxylate degradation I: 3, 4
- pyruvate fermentation to acetate VIII: 3, 11
- fructan biosynthesis: 3, 1
- tetrapyrrole biosynthesis II (from glycine): 3, 3
- ATP biosynthesis: 3, 21
- molybdenum cofactor biosynthesis: 3, 26
- arsenate detoxification I: 3, 31
- polyphosphate metabolism: 3, 1
- PWY-8443: 3, 2
- L-serine degradation: 3, 1
- 2-deoxy-D-ribose degradation I: 3, 3
- L-lysine fermentation to acetate and butanoate: 3, 3
- acetate conversion to acetyl-CoA: 3, 1
- lupulone and humulone biosynthesis: 3, 1
- colupulone and cohumulone biosynthesis: 3, 1
- cis-genanyl-CoA degradation: 3, 1
- adlupulone and adhumulone biosynthesis: 3, 1
- PWY-8328: 3, 1
- L-ornithine biosynthesis II: 3, 2
- L-glutamine biosynthesis I: 3, 2
- glutaminyl-tRNAgln biosynthesis via transamidation: 3, 3
- L-ornithine biosynthesis I: 3, 3
- D-galactose detoxification: 3, 1
- mycolyl-arabinogalactan-peptidoglycan complex biosynthesis: 3, 1
- UDP-alpha-D-galactose biosynthesis: 3, 1
- trehalose degradation II (cytosolic): 3, 1
- trehalose degradation IV: 3, 1
- trehalose degradation I (low osmolarity): 3, 1
- UDP-N-acetyl-alpha-D-mannosaminouronate biosynthesis: 3, 1
- Salmonella enterica serotype O:54 O antigen biosynthesis: 3, 1
- Escherichia coli serotype O:85/Salmonella enterica serotype O:17 O antigen biosynthesis: 3, 1
- Escherichia coli serotype O:1B/Salmonella enterica serotype O:42 O antigen biosynthesis: 3, 1
- ectoine biosynthesis: 3, 2
- norspermidine biosynthesis: 3, 2
- L-methionine biosynthesis IV: 3, 2
- dipicolinate biosynthesis: 3, 2